Chlorocyclohexane and chlorobenzene degradation in Arthrobacter arilaitensis (strain DSM 16368 / CIP 108037 / JCM 13566 / Re117)
Subsystem of Path2Models BMID000000141900, a genome-scale metabolic model of Arthrobacter arilaitensis (strain DSM 16368 / CIP 108037 / JCM 13566 / Re117). It holds 13 reactions and 12 genes.
The model assigns no subsystems; reactions are grouped by the KEGG pathway of their KEGG reaction, so a group may be only a fragment of its pathway. Arrows are two-way because the pipeline did not curate directions.

- H2O + trans-dienelactone ⇌ H(+) + maleylacetate in the intracellular. 4-carboxymethylenebut-2-en-4-olide lactonohydrolase (EC 3.1.1.45), encoded by AARI_RS00545 or MetaCyc_GI6T_49_MONOMER.
- H2O + 4-carboxylatomethylenebut-2-en-4-olide ⇌ H(+) + maleylacetate in the intracellular. 4-Carboxymethylenebut-2-en-4-olide lactonohydrolase (EC 3.1.1.45), encoded by AARI_RS00545 or MetaCyc_GI6T_49_MONOMER.
- 2 H(+) + 2-chloro-cis,cis-muconate(2-) ⇌ 3-chlorocatechol + dioxygen in the intracellular. catechol:oxygen 1,2-oxidoreductase (EC 1.13.11.1), encoded by catA.
- H(+) + 2,3,5-trichloro-cis,cis-muconate(2-) ⇌ dioxygen + 3,4,6-trichlorocatechol in the intracellular. catechol:oxygen 1,2-oxidoreductase (EC 1.13.11.1), encoded by catA.
- H(+) + NADH(2-) + benzene + dioxygen ⇌ cis-1,2-dihydrobenzene-1,2-diol + NAD(+) in the intracellular. benzene,NADH:oxygene 1,2-oxidoreductase (EC 1.14.12.3), encoded by AARI_RS14935.
- 2 H(+) + 3-chloro-cis,cis-muconate(2-) ⇌ 4-chlorocatechol + dioxygen in the intracellular. R04258 (EC 1.13.11.1), encoded by catA.
- H(+) + tetrachloro-cis,cis-muconate(2-) ⇌ dioxygen + tetrachlorocatechol in the intracellular. tetrachlorocatechol:oxygen 1,2-oxidoreductase (EC 1.13.11.1), encoded by catA.
- H2O + NADP(+) + benzene-1,2,4-triol ⇌ H(+) + dioxygen + resorcinol + NADPH in the intracellular. Resorcinol,NADPH:oxogen oxidoreductase (2-hydroxylating) (EC 1.14.13.7), encoded by AARI_RS06565.
- H2O + 2,5-dichloro-trans-dienelactone ⇌ H(+) + 2,5-dichloro-4-oxohex-2-enedioate(2-) in the intracellular. 4-carboxymethylenebut-2-en-4-olide lactonohydrolase (EC 3.1.1.45), encoded by AARI_RS00545.
- H2O + cis-2-chloro-4-carboxylatomethylenebut-2-en-1,4-olide ⇌ H(+) + 2-chloromaleylacetate in the intracellular. R05511 (EC 3.1.1.45), encoded by AARI_RS00545.
- H2O + protoanemonin ⇌ H(+) + cis-Acetylacrylate in the intracellular. Protoanemonin lactonohydrolase (EC 3.1.1.45), encoded by AARI_RS00545.
- H2O + 2,3,5-Trichlorodienelactone ⇌ H(+) + 2,3,5-trichloromaleylacetic acid in the intracellular. 2,3,5-trichlorodienelactone lactonohydrolase (EC 3.1.1.45), encoded by AARI_RS00545.
- H(+) + glycolate + Cl(-) ⇌ chloroacetate + H2O in the intracellular. Chloroacetic acid halidohydrolase (EC 3.8.1.10, 3.8.1.2, 3.8.1.3, 3.8.1.9), encoded by MetaCyc_GI6T_55_MONOMER or MetaCyc_GI6T_76_MONOMER or MetaCyc_GI6T_1247_MONOMER or MetaCyc_GI6T_2073_MONOMER or MetaCyc_GI6T_2670_MONOMER or MetaCyc_GI6T_3136_MONOMER or MetaCyc_GI6T_3137_MONOMER.